Pathway: Metabolic pathways - Granulibacter bethesdensis CGDNIH1 (part 6 of 7)
KEGG pathway gbe01100
Organism: Granulibacter bethesdensis CGDNIH1 (Prokaryotes > Bacteria > Alphaproteobacteria > Granulibacter)
Genes are placed on KEGG's reference pathway by orthology. The organism may not use every step.

## Further reactions
(4R)-4-Hydroxy-2-oxoglutarate <=> L-erythro-4-Hydroxyglutamate. D-Aspartate + (4R)-4-Hydroxy-2-oxoglutarate <=> Oxaloacetate + L-erythro-4-Hydroxyglutamate (R05053, EC 2.6.1.21). Catalysed by D-alanine transaminase: GbCGDNIH1_1121.
Glyoxylate <=> Glycolate. Glycolate + Acceptor <=> Glyoxylate + Reduced acceptor (R00476, EC 1.1.99.14). Catalysed by glycolate dehydrogenase FAD-linked subunit: GbCGDNIH1_1230; glycolate dehydrogenase FAD-binding subunit: GbCGDNIH1_1229; glycolate dehydrogenase iron-sulfur subunit: GbCGDNIH1_0886.
L-Serine + Glyoxylate <=> Glycine + Hydroxypyruvate. L-Serine + Pyruvate <=> Hydroxypyruvate + L-Alanine (R00585, EC 2.6.1.51). Catalysed by alanine-glyoxylate transaminase / serine-glyoxylate transaminase / serine-pyruvate transaminase: GbCGDNIH1_0048.
Pyridoxine <=> Pyridoxine phosphate. ATP + Pyridoxine <=> ADP + Pyridoxine phosphate (R01909, EC 2.7.1.35). Catalysed by pyridoxine kinase: GbCGDNIH1_1354.
Acetate <=> Acetyl adenylate. ATP + Acetate <=> Diphosphate + Acetyl adenylate (R00316, EC 6.2.1.1). Catalysed by acetyl-CoA synthetase: GbCGDNIH1_0265.
Acetyl adenylate <=> Acetyl-CoA. Acetyl adenylate + CoA <=> AMP + Acetyl-CoA (R00236, EC 6.2.1.1). Catalysed by acetyl-CoA synthetase: GbCGDNIH1_0265.
Acetaldehyde <=> Acetate. Acetaldehyde + NADP+ + H2O <=> Acetate + NADPH + H+ (R00711, EC 1.2.1.-). Catalysed by aldehyde dehydrogenase: GbCGDNIH1_1022.
alpha-D-Ribose 1-methylphosphonate 5-triphosphate <=> alpha-D-Ribose 1-methylphosphonate 5-phosphate. alpha-D-Ribose 1-methylphosphonate 5-triphosphate + H2O <=> alpha-D-Ribose 1-methylphosphonate 5-phosphate + Diphosphate (R10186, EC 3.6.1.63). Catalysed by alpha-D-ribose 1-methylphosphonate 5-triphosphate diphosphatase: GbCGDNIH1_1119.
alpha-D-Ribose 1,2-cyclic phosphate 5-phosphate <=> D-Ribose 1,5-bisphosphate. alpha-D-Ribose 1,2-cyclic phosphate 5-phosphate + H2O <=> D-Ribose 1,5-bisphosphate (R10205, EC 3.1.4.55). Catalysed by phosphoribosyl 1,2-cyclic phosphate phosphodiesterase: GbCGDNIH1_1079.
Acetyl phosphate <=> Acetate. Acetyl phosphate + H2O <=> Acetate + Orthophosphate (R00317, EC 3.6.1.7). Catalysed by acylphosphatase: GbCGDNIH1_0585.
Pyruvate <=> Acetyl-CoA. Pyruvate + CoA + NAD+ <=> Acetyl-CoA + CO2 + NADH + H+ (R00209, EC 1.2.1.104). Catalysed by pyruvate dehydrogenase E1 component subunit alpha: GbCGDNIH1_1183; pyruvate dehydrogenase E1 component subunit beta: GbCGDNIH1_1184; dihydrolipoyl dehydrogenase: GbCGDNIH1_1187, GbCGDNIH1_2066; pyruvate dehydrogenase E2 component (dihydrolipoyllysine-residue acetyltransferase): GbCGDNIH1_1185.
Pyruvate <=> L-Cysteine. L-Cysteine + H2O <=> Hydrogen sulfide + Pyruvate + Ammonia (R00782, EC 4.4.1.13). Catalysed by cysteine-S-conjugate beta-lyase: GbCGDNIH1_0970.
L-Cystine <=> Thiocysteine. L-Cystine + H2O <=> Pyruvate + Ammonia + Thiocysteine (R02408, EC 4.4.1.13). Catalysed by cysteine-S-conjugate beta-lyase: GbCGDNIH1_0970.
L-Cysteate <=> 3-Sulfopyruvate. L-Cysteate + 2-Oxoglutarate <=> 3-Sulfopyruvate + L-Glutamate (R02433, EC 2.6.1.1). Catalysed by aspartate aminotransferase: GbCGDNIH1_0715, GbCGDNIH1_0716.
Pyruvate <=> D-Alanine. D-Alanine + 2-Oxoglutarate <=> Pyruvate + D-Glutamate (R01148, EC 2.6.1.21). Catalysed by D-alanine transaminase: GbCGDNIH1_1121.
D-Alanine <=> D-Alanyl-D-alanine. ATP + 2 D-Alanine <=> ADP + Orthophosphate + D-Alanyl-D-alanine (R01150, EC 6.3.2.4). Catalysed by D-alanine-D-alanine ligase: GbCGDNIH1_0426.
Pyruvate <=> D-Alanine. D-Amino acid + Pyruvate <=> 2-Oxo acid + D-Alanine (R01344, EC 2.6.1.21). Catalysed by D-alanine transaminase: GbCGDNIH1_1121.
Pyruvate <=> Mercaptopyruvate. Mercaptopyruvate + Thioredoxin <=> Hydrogen sulfide + Pyruvate + Thioredoxin disulfide (R03105, EC 2.8.1.2). Catalysed by thiosulfate/3-mercaptopyruvate sulfurtransferase: GbCGDNIH1_0971.
Pyruvate <=> Acetate. Pyruvate + Ubiquinone + H2O <=> Acetate + Ubiquinol + CO2 (R03145, EC 1.2.5.1). Catalysed by pyruvate dehydrogenase (quinone): GbCGDNIH1_2349.
3-Sulfinylpyruvate <=> 3-Sulfino-L-alanine. 3-Sulfino-L-alanine + 2-Oxoglutarate <=> 3-Sulfinylpyruvate + L-Glutamate (R02619, EC 2.6.1.1). Catalysed by aspartate aminotransferase: GbCGDNIH1_0715, GbCGDNIH1_0716.
L-Cysteine + [Enzyme]-cysteine <=> [Enzyme]-S-sulfanylcysteine. [Enzyme]-cysteine + L-Cysteine <=> [Enzyme]-S-sulfanylcysteine + L-Alanine (R07460, EC 2.8.1.7). Catalysed by cysteine desulfurase: GbCGDNIH1_1943, GbCGDNIH1_1944.
Mercaptopyruvate <=> L-Cysteine. L-Cysteine + 2-Oxoglutarate <=> Mercaptopyruvate + Glutamate (R00896, EC 2.6.1.1). Catalysed by aspartate aminotransferase: GbCGDNIH1_0715, GbCGDNIH1_0716.
Phosphoenolpyruvate <=> Pyruvate. Nucleoside triphosphate + Pyruvate <=> NDP + Phosphoenolpyruvate (R02320, EC 2.7.1.40). Catalysed by pyruvate kinase: GbCGDNIH1_0363.
Oxaloacetate <=> L-Aspartate. L-Aspartate + H2O + Oxygen <=> Oxaloacetate + Ammonia + Hydrogen peroxide (R00357, EC 1.4.3.16). Catalysed by L-aspartate oxidase: GbCGDNIH1_0641.
Glyoxylate <=> Glycolate. Glycolate + NAD+ <=> Glyoxylate + NADH + H+ (R00717, EC 1.1.1.29). Catalysed by glycerate dehydrogenase: GbCGDNIH1_0049.
2-Oxoglutarate <=> Succinyl-CoA. 2-Oxoglutarate + CoA + NAD+ <=> Succinyl-CoA + CO2 + NADH + H+ (R08549, EC 1.2.1.105). Catalysed by 2-oxoglutarate dehydrogenase E1 component: GbCGDNIH1_2068; dihydrolipoyl dehydrogenase: GbCGDNIH1_1187, GbCGDNIH1_2066; 2-oxoglutarate dehydrogenase E2 component (dihydrolipoamide succinyltransferase): GbCGDNIH1_2067.
D-Glutamate <=> D-Glutamine. D-Glutamine + H2O <=> D-Glutamate + Ammonia (R01579, EC 3.5.1.2). Catalysed by phosphoribosylformylglycinamidine synthase subunit PurQ / glutaminase: GbCGDNIH1_1669.
D-Phenylalanine <=> Phenylpyruvate. D-Phenylalanine + H2O + Quinone <=> Phenylpyruvate + Ammonia + Hydroquinone (R01374, EC 1.4.5.1). Catalysed by D-amino-acid dehydrogenase: GbCGDNIH1_0502.
D-Phenylalanine <=> Phenylpyruvate. D-Phenylalanine + 2-Oxoglutarate <=> Phenylpyruvate + D-Glutamate (R01582, EC 2.6.1.21). Catalysed by D-alanine transaminase: GbCGDNIH1_1121.
2-Phenylacetamide <=> Phenylacetic acid. 2-Phenylacetamide + H2O <=> Phenylacetic acid + Ammonia (R02540, EC 3.5.1.4). Catalysed by amidase: GbCGDNIH1_1839.
3-Fumarylpyruvate <=> Fumarate + Pyruvate. 3-Fumarylpyruvate + H2O <=> Fumarate + Pyruvate (R01085, EC 3.7.1.20). Catalysed by fumarylpyruvate hydrolase: GbCGDNIH1_2003.
L-Phenylalanine <=> 2-Phenylacetamide. L-Phenylalanine + Oxygen <=> 2-Phenylacetamide + CO2 (R00698, EC 1.11.1.21). Catalysed by catalase-peroxidase: GbCGDNIH1_1677.
L-Phenylalanine <=> Phenethylamine. L-Phenylalanine <=> Phenethylamine + CO2 (R00699, EC 4.1.1.28). Catalysed by aromatic-L-amino-acid/L-tryptophan decarboxylase: GbCGDNIH1_0718.
4-Coumaryl alcohol <=> p-Hydroxyphenyl lignin (R04007, EC 1.11.1.21). Catalysed by catalase-peroxidase: GbCGDNIH1_1677.
Coniferyl alcohol <=> Guaiacyl lignin (R02596, EC 1.11.1.21). Catalysed by catalase-peroxidase: GbCGDNIH1_1677.
Sinapyl alcohol <=> Syringyl lignin (R03919, EC 1.11.1.21). Catalysed by catalase-peroxidase: GbCGDNIH1_1677.
Itaconate <=> Itaconyl-CoA. ATP + Itaconate + CoA <=> ADP + Orthophosphate + Itaconyl-CoA (R02404, EC 6.2.1.5). Catalysed by succinyl-CoA synthetase alpha subunit: GbCGDNIH1_2069; succinyl-CoA synthetase beta subunit: GbCGDNIH1_2070.
GTP <=> GMP. GTP + H2O <=> GMP + Diphosphate (R00426, EC 3.6.1.9). Catalysed by nucleoside triphosphate diphosphatase: GbCGDNIH1_1126.
GTP <=> Guanosine 3'-diphosphate 5'-triphosphate. ATP + GTP <=> AMP + Guanosine 3'-diphosphate 5'-triphosphate (R00429, EC 2.7.6.5). Catalysed by GTP diphosphokinase / guanosine-3',5'-bis(diphosphate) 3'-diphosphatase: GbCGDNIH1_0989.
Guanosine 3'-diphosphate 5'-triphosphate <=> Guanosine 3',5'-bis(diphosphate). Guanosine 3'-diphosphate 5'-triphosphate + H2O <=> Guanosine 3',5'-bis(diphosphate) + Orthophosphate (R03409, EC 3.6.1.11, 3.6.1.40). Catalysed by exopolyphosphatase / guanosine-5'-triphosphate,3'-diphosphate pyrophosphatase: GbCGDNIH1_0209, GbCGDNIH1_1145.
Guanosine 3',5'-bis(diphosphate) <=> GDP. Guanosine 3',5'-bis(diphosphate) + H2O <=> GDP + Diphosphate (R00336, EC 3.1.7.2). Catalysed by GTP diphosphokinase / guanosine-3',5'-bis(diphosphate) 3'-diphosphatase: GbCGDNIH1_0989.
GDP <=> GTP. GTP + Pyruvate <=> GDP + Phosphoenolpyruvate (R00430, EC 2.7.1.40). Catalysed by pyruvate kinase: GbCGDNIH1_0363.
GTP <=> 3',5'-Cyclic GMP. GTP <=> 3',5'-Cyclic GMP + Diphosphate (R00434, EC 4.6.1.1). Catalysed by adenylate cyclase: GbCGDNIH1_1422.
Guanine <=> GMP. GMP + Diphosphate <=> Guanine + 5-Phospho-alpha-D-ribose 1-diphosphate (R01229, EC 2.4.2.22). Catalysed by xanthine phosphoribosyltransferase: GbCGDNIH1_1116.
Xanthine <=> Xanthosine 5'-phosphate. Xanthosine 5'-phosphate + Diphosphate <=> Xanthine + 5-Phospho-alpha-D-ribose 1-diphosphate (R02142, EC 2.4.2.22). Catalysed by xanthine phosphoribosyltransferase: GbCGDNIH1_1116.
dGTP <=> dGMP. dGTP + H2O <=> dGMP + Diphosphate (R01855, EC 3.6.1.-). Catalysed by XTP/dITP diphosphohydrolase: GbCGDNIH1_0026.
dGTP <=> Deoxyguanosine. dGTP + H2O <=> Deoxyguanosine + Triphosphate (R01856, EC 3.1.5.1). Catalysed by dGTPase: GbCGDNIH1_1261.
Folinic acid <=> 5,10-Methenyltetrahydrofolate. ATP + Folinic acid + H+ <=> ADP + Orthophosphate + 5,10-Methenyltetrahydrofolate (R02301, EC 6.3.3.2). Catalysed by 5-formyltetrahydrofolate cyclo-ligase: GbCGDNIH1_1094.
Tetrahydrofolate <=> 10-Formyltetrahydrofolate. L-Methionyl-tRNA + 10-Formyltetrahydrofolate <=> Tetrahydrofolate + N-Formylmethionyl-tRNA (R03940, EC 2.1.2.9). Catalysed by methionyl-tRNA formyltransferase: GbCGDNIH1_0691.
Tetrahydrofolate <=> 5,10-Methenyltetrahydrofolate. 5'-Phosphoribosylglycinamide + 5,10-Methenyltetrahydrofolate + H2O <=> 5'-Phosphoribosyl-N-formylglycinamide + Tetrahydrofolate (R04326, EC 2.1.2.2). Catalysed by phosphoribosylglycinamide formyltransferase 1: GbCGDNIH1_2038.
L-Methionine <=> Methanethiol. O-Acetyl-L-homoserine + Methanethiol <=> L-Methionine + Acetate (R00651, EC 2.5.1.49). Catalysed by O-acetylhomoserine (thiol)-lyase: GbCGDNIH1_0510.
Thiosulfate <=> Sulfite. Thiosulfate + Cyanide ion <=> Sulfite + Thiocyanate (R01931, EC 2.8.1.1). Catalysed by thiosulfate/3-mercaptopyruvate sulfurtransferase: GbCGDNIH1_0971.
Adenosine <=> Adenine. Adenosine + Orthophosphate <=> Adenine + alpha-D-Ribose 1-phosphate (R01561, EC 2.4.2.1). Catalysed by purine-nucleoside/S-methyl-5'-thioadenosine phosphorylase / adenosine deaminase: GbCGDNIH1_2312.
AMP <=> Adenine. AMP + Diphosphate <=> Adenine + 5-Phospho-alpha-D-ribose 1-diphosphate (R00190, EC 2.4.2.7). Catalysed by adenine phosphoribosyltransferase: GbCGDNIH1_0336.
ATP <=> AMP. ATP + H2O <=> AMP + Diphosphate (R00087, EC 3.6.1.9). Catalysed by nucleoside triphosphate diphosphatase: GbCGDNIH1_1126.
ATP <=> 3',5'-Cyclic AMP. ATP <=> 3',5'-Cyclic AMP + Diphosphate (R00089, EC 4.6.1.1). Catalysed by adenylate cyclase: GbCGDNIH1_1422.
dATP <=> dADP. dATP + Pyruvate <=> dADP + Phosphoenolpyruvate (R01138, EC 2.7.1.40). Catalysed by pyruvate kinase: GbCGDNIH1_0363.
dADP <=> dAMP. ATP + dAMP <=> ADP + dADP (R01547, EC 2.7.4.3). Catalysed by adenylate kinase: GbCGDNIH1_0575.
Dimethyl sulfone <=> Methanesulfonic acid. Dimethyl sulfone + 2 Reduced FMN + 2 Oxygen <=> Methanesulfonic acid + Formaldehyde + 2 FMN + 2 H2O (R10203, EC 1.14.14.35). Catalysed by dimethylsulfone monooxygenase: GbCGDNIH1_0643.
Methanesulfonic acid <=> Sulfite. Methanesulfonic acid + Reduced FMN + Oxygen <=> FMN + Sulfite + H2O + Formaldehyde (R10206, EC 1.14.14.34, 1.14.14.5). Catalysed by alkanesulfonate monooxygenase: GbCGDNIH1_0256.
Cob(I)yrinate a,c diamide <=> Adenosyl cobyrinate a,c diamide. Cob(I)yrinate a,c diamide + ATP <=> Adenosyl cobyrinate a,c diamide + Triphosphate (R05220, EC 2.5.1.17). Catalysed by cob(I)alamin adenosyltransferase: GbCGDNIH1_0095; cob(I)alamin adenosyltransferase: GbCGDNIH1_0655, GbCGDNIH1_0656.
1-(5'-Phosphoribosyl)-5-amino-4-imidazolecarboxamide <=> 5-Amino-4-imidazolecarboxyamide. 1-(5'-Phosphoribosyl)-5-amino-4-imidazolecarboxamide + Diphosphate <=> 5-Amino-4-imidazolecarboxyamide + 5-Phospho-alpha-D-ribose 1-diphosphate (R04378, EC 2.4.2.7). Catalysed by adenine phosphoribosyltransferase: GbCGDNIH1_0336.
Dimethylallyl diphosphate <=> tRNA containing 6-isopentenyladenosine. Dimethylallyl diphosphate + tRNA adenine <=> Diphosphate + tRNA containing 6-isopentenyladenosine (R01122, EC 2.5.1.75). Catalysed by tRNA dimethylallyltransferase: GbCGDNIH1_1482.
D-Fructose <=> D-Fructose 6-phosphate. ATP + D-Fructose <=> ADP + D-Fructose 6-phosphate (R00760, EC 2.7.1.4). Catalysed by fructokinase: GbCGDNIH1_0217.
D-Fructose 1-phosphate <=> Glycerone phosphate. D-Fructose 1-phosphate <=> Glycerone phosphate + D-Glyceraldehyde (R02568, EC 4.1.2.13). Catalysed by fructose-bisphosphate aldolase, class I: GbCGDNIH1_1090.
D-Fructose 1-phosphate <=> D-Fructose 1,6-bisphosphate. ATP + D-Fructose 1-phosphate <=> ADP + D-Fructose 1,6-bisphosphate (R13203, EC 2.7.1.56). Catalysed by 1-phosphofructokinase: GbCGDNIH1_0411.
D-Mannose <=> D-Mannose 6-phosphate. Protein N(pi)-phospho-L-histidine + D-Mannose <=> Protein histidine + D-Mannose 6-phosphate (R02630, EC 2.7.1.191). Catalysed by mannose PTS system EIIA component: GbCGDNIH1_0396.
D-Fructose <=> D-Fructose 1-phosphate. Protein N(pi)-phospho-L-histidine + D-Fructose <=> Protein histidine + D-Fructose 1-phosphate (R03232, EC 2.7.1.202). Catalysed by fructose PTS system EIIBC or EIIC component: GbCGDNIH1_0410.
alpha-D-Glucose <=> beta-D-Glucose (R01602, EC 5.1.3.3). Catalysed by aldose 1-epimerase: GbCGDNIH1_0796.
beta-D-Glucose <=> beta-D-Glucose 6-phosphate. ATP + beta-D-Glucose <=> ADP + beta-D-Glucose 6-phosphate (R01600, EC 2.7.1.2). Catalysed by glucokinase: GbCGDNIH1_0980.
beta-D-Glucose <=> beta-D-Glucose 6-phosphate. Polyphosphate + beta-D-Glucose <=> Polyphosphate + beta-D-Glucose 6-phosphate (R02187, EC 2.7.1.63). Catalysed by polyphosphate glucokinase: GbCGDNIH1_0537.
CTP <=> CMP. CTP + H2O <=> CMP + Diphosphate (R00515, EC 3.6.1.9, 3.6.1.-). Catalysed by nucleoside triphosphate diphosphatase: GbCGDNIH1_1126; nucleoside triphosphate pyrophosphatase: GbCGDNIH1_0004, GbCGDNIH1_1029.
Cytidine <=> Uridine. Cytidine + H2O <=> Uridine + Ammonia (R01878, EC 3.5.4.5). Catalysed by cytidine deaminase: GbCGDNIH1_1383.
CDP <=> CMP. ATP + CMP <=> ADP + CDP (R00512, EC 2.7.4.25). Catalysed by CMP/dCMP kinase: GbCGDNIH1_2024.
dCTP <=> dUTP. dCTP + H2O <=> dUTP + Ammonia (R02325, EC 3.5.4.13). Catalysed by dCTP deaminase: GbCGDNIH1_1038.
dUDP <=> dUMP. ATP + dUMP <=> ADP + dUDP (R02098, EC 2.7.4.9). Catalysed by dTMP kinase: GbCGDNIH1_1075.
L-Lysine <=> (3S)-3,6-Diaminohexanoate (R00461, EC 5.4.3.2). Catalysed by lysine 2,3-aminomutase: GbCGDNIH1_1087.
D-Lysine <=> 6-Amino-2-oxohexanoate. D-Lysine + 2-Oxo acid <=> 6-Amino-2-oxohexanoate + D-Amino acid (R02851, EC 2.6.1.21). Catalysed by D-alanine transaminase: GbCGDNIH1_1121.
L-Serine <=> Dehydroalanine. L-Serine <=> Dehydroalanine + H2O (R00590, EC 4.3.1.17). Catalysed by L-serine dehydratase: GbCGDNIH1_0078.
L-Serine <=> 5,10-Methylenetetrahydromethanopterin. L-Serine + 5,6,7,8-Tetrahydromethanopterin <=> 5,10-Methylenetetrahydromethanopterin + Glycine + H2O (R09099, EC 2.1.2.1). Catalysed by glycine hydroxymethyltransferase: GbCGDNIH1_1008.
D-Glycerate <=> 2-Hydroxy-3-oxopropanoate. D-Glycerate + NAD+ <=> 2-Hydroxy-3-oxopropanoate + NADH + H+ (R01745, EC 1.1.1.60). Catalysed by 2-hydroxy-3-oxopropionate reductase: GbCGDNIH1_0961.
D-Glycerate <=> 2-Hydroxy-3-oxopropanoate. D-Glycerate + NADP+ <=> 2-Hydroxy-3-oxopropanoate + NADPH + H+ (R01747, EC 1.1.1.60). Catalysed by 2-hydroxy-3-oxopropionate reductase: GbCGDNIH1_0961.
N-Acetyl-D-glucosamine <=> N-Acetyl-alpha-D-glucosamine 1-phosphate. N-Acetyl-D-glucosamine + ATP <=> N-Acetyl-alpha-D-glucosamine 1-phosphate + ADP (R08968, EC 2.7.1.162, 2.7.1.-). Catalysed by N-acetylmuramate 1-kinase: GbCGDNIH1_2007.
Chitobiose <=> N-Acetyl-D-glucosamine. Chitobiose + H2O <=> 2 N-Acetyl-D-glucosamine (R00022, EC 3.2.1.52). Catalysed by beta-N-acetylhexosaminidase: GbCGDNIH1_1258.
Uroporphyrinogen I <=> Coproporphyrinogen I. Uroporphyrinogen I <=> Coproporphyrinogen I + 4 CO2 (R04972, EC 4.1.1.37). Catalysed by uroporphyrinogen decarboxylase: GbCGDNIH1_0002.
Heme <=> Heme O. Heme + H2O + trans,trans-Farnesyl diphosphate <=> Heme O + Diphosphate (R07411, EC 2.5.1.141). Catalysed by heme o synthase: GbCGDNIH1_2257.
Heme O <=> Heme A. Heme O + H2O + 2 Acceptor <=> Heme A + 2 Reduced acceptor (R07412, EC 1.17.99.9). Catalysed by heme a synthase: GbCGDNIH1_2184.
Hydroxyproline <=> L-1-Pyrroline-3-hydroxy-5-carboxylate. Hydroxyproline + NAD+ <=> L-1-Pyrroline-3-hydroxy-5-carboxylate + NADH + H+ (R03291, EC 1.5.1.2). Catalysed by pyrroline-5-carboxylate reductase: GbCGDNIH1_2307.
Hydroxyproline <=> L-1-Pyrroline-3-hydroxy-5-carboxylate. Hydroxyproline + NADP+ <=> L-1-Pyrroline-3-hydroxy-5-carboxylate + NADPH + H+ (R03293, EC 1.5.1.2). Catalysed by pyrroline-5-carboxylate reductase: GbCGDNIH1_2307.
UMP <=> UTP. UTP + H2O <=> UMP + Diphosphate (R00662, EC 3.6.1.9, 3.6.1.-). Catalysed by nucleoside triphosphate diphosphatase: GbCGDNIH1_1126; nucleoside triphosphate pyrophosphatase: GbCGDNIH1_0004, GbCGDNIH1_1029.
UMP <=> Uracil. UMP + Diphosphate <=> Uracil + 5-Phospho-alpha-D-ribose 1-diphosphate (R00966, EC 2.4.2.9). Catalysed by uracil phosphoribosyltransferase: GbCGDNIH1_2367.
Riboflavin <=> FMN. FMN + H2O <=> Riboflavin + Orthophosphate (R00548, EC 3.1.3.2). Catalysed by acid phosphatase (class A): GbCGDNIH1_0469, GbCGDNIH1_1821.
Thiamin diphosphate <=> Thiamin triphosphate. Thiamin diphosphate + ADP <=> Thiamin triphosphate + AMP (R11319, EC 2.7.4.3). Catalysed by adenylate kinase: GbCGDNIH1_0575.
Inositol 1-phosphate <=> myo-Inositol. Inositol 1-phosphate + H2O <=> myo-Inositol + Orthophosphate (R01185, EC 3.1.3.25). Catalysed by myo-inositol-1(or 4)-monophosphatase: GbCGDNIH1_1084.
2-Polyprenyl-6-methoxyphenol <=> 2-Polyprenyl-6-methoxy-1,4-benzoquinone. 2-Polyprenyl-6-methoxyphenol + Oxygen <=> 2-Polyprenyl-6-methoxy-1,4-benzoquinone + H2O (R08773, EC 1.14.13.-). Catalysed by 2-octaprenyl-6-methoxyphenol hydroxylase: GbCGDNIH1_2137.
2-Polyprenyl-6-methoxy-1,4-benzoquinone <=> 2-Polyprenyl-3-methyl-6-methoxy-1,4-benzoquinone. 2-Polyprenyl-6-methoxy-1,4-benzoquinone + S-Adenosyl-L-methionine <=> 2-Polyprenyl-3-methyl-6-methoxy-1,4-benzoquinone + S-Adenosyl-L-homocysteine (R08774). Catalysed by demethylmenaquinone methyltransferase / 2-methoxy-6-polyprenyl-1,4-benzoquinol methylase: GbCGDNIH1_0158.
2-Polyprenyl-3-methyl-6-methoxy-1,4-benzoquinone <=> 2-Polyprenyl-3-methyl-5-hydroxy-6-methoxy-1,4-benzoquinone. 2-Polyprenyl-3-methyl-6-methoxy-1,4-benzoquinone + Reduced acceptor + Oxygen <=> 2-Polyprenyl-3-methyl-5-hydroxy-6-methoxy-1,4-benzoquinone + Acceptor + H2O (R08775, EC 1.14.13.-). Catalysed by 3-demethoxyubiquinol 3-hydroxylase: GbCGDNIH1_0714.
Links Ubiquinol and Ubiquinone. 2 Ubiquinol + Oxygen + 4 H+ <=> 2 Ubiquinone + 2 H2O + 4 H+ (R11325, EC 7.1.1.7). Catalysed by cytochrome bd ubiquinol oxidase subunit I: GbCGDNIH1_0136; cytochrome bd ubiquinol oxidase subunit II: GbCGDNIH1_0137.
Links Ubiquinol and Ubiquinone. 2 Ubiquinol + Oxygen + 8 H+ <=> 2 Ubiquinone + 2 H2O + 8 H+ (R11335, EC 7.1.1.3). Catalysed by cytochrome o ubiquinol oxidase subunit II: GbCGDNIH1_1276; cytochrome o ubiquinol oxidase subunit I: GbCGDNIH1_1275.
L-Homocysteine <=> L-Methionine. S-Methyl-L-methionine + L-Homocysteine <=> 2 L-Methionine (R11063, EC 2.1.1.10). Catalysed by homocysteine S-methyltransferase: GbCGDNIH1_1976.
meso-2,6-Diaminoheptanedioate <=> UDP-N-acetylmuramoyl-L-alanyl-gamma-D-glutamyl-meso-2,6-diaminopimelate. ATP + UDP-N-acetylmuramoyl-L-alanyl-D-glutamate + meso-2,6-Diaminoheptanedioate <=> ADP + Orthophosphate + UDP-N-acetylmuramoyl-L-alanyl-gamma-D-glutamyl-meso-2,6-diaminopimelate (R02788, EC 6.3.2.13). Catalysed by UDP-N-acetylmuramoyl-L-alanyl-D-glutamate--2,6-diaminopimelate ligase: GbCGDNIH1_0434.
UDP-N-acetylmuramoyl-L-alanyl-gamma-D-glutamyl-meso-2,6-diaminopimelate <=> UDP-N-acetylmuramoyl-L-alanyl-D-glutamyl-6-carboxy-L-lysyl-D-alanyl-D-alanine. ATP + UDP-N-acetylmuramoyl-L-alanyl-gamma-D-glutamyl-meso-2,6-diaminopimelate + D-Alanyl-D-alanine <=> ADP + Orthophosphate + UDP-N-acetylmuramoyl-L-alanyl-D-glutamyl-6-carboxy-L-lysyl-D-alanyl-D-alanine (R04617, EC 6.3.2.10). Catalysed by UDP-N-acetylmuramoyl-tripeptide--D-alanyl-D-alanine ligase: GbCGDNIH1_0433.
UDP-N-acetylmuramoyl-L-alanyl-D-glutamyl-6-carboxy-L-lysyl-D-alanyl-D-alanine <=> Undecaprenyl-diphospho-N-acetylmuramoyl-L-alanyl-D-glutamyl-meso-2,6-diaminopimeloyl-D-alanyl-D-alanine. UDP-N-acetylmuramoyl-L-alanyl-D-glutamyl-6-carboxy-L-lysyl-D-alanyl-D-alanine + di-trans,poly-cis-Undecaprenyl phosphate <=> UMP + Undecaprenyl-diphospho-N-acetylmuramoyl-L-alanyl-D-glutamyl-meso-2,6-diaminopimeloyl-D-alanyl-D-alanine (R05630, EC 2.7.8.13). Catalysed by phospho-N-acetylmuramoyl-pentapeptide-transferase: GbCGDNIH1_0432.
Undecaprenyl-diphospho-N-acetylmuramoyl-L-alanyl-D-glutamyl-meso-2,6-diaminopimeloyl-D-alanyl-D-alanine <=> Undecaprenyl-diphospho-N-acetylmuramoyl-(N-acetylglucosamine)-L-alanyl-D-glutamyl-meso-2,6-diaminopimeloyl-D-alanyl-D-alanine. Undecaprenyl-diphospho-N-acetylmuramoyl-L-alanyl-D-glutamyl-meso-2,6-diaminopimeloyl-D-alanyl-D-alanine + UDP-N-acetyl-alpha-D-glucosamine <=> Undecaprenyl-diphospho-N-acetylmuramoyl-(N-acetylglucosamine)-L-alanyl-D-glutamyl-meso-2,6-diaminopimeloyl-D-alanyl-D-alanine + UDP (R05032, EC 2.4.1.227). Catalysed by UDP-N-acetylglucosamine--N-acetylmuramyl-(pentapeptide) pyrophosphoryl-undecaprenol N-acetylglucosamine transferase: GbCGDNIH1_0429.
UDP-glucose <=> D-Glucose 1-phosphate. UDP-glucose + H2O <=> UMP + D-Glucose 1-phosphate (R00287, EC 3.6.1.9). Catalysed by nucleoside triphosphate diphosphatase: GbCGDNIH1_1126.
UDP-glucose <=> alpha,alpha'-Trehalose 6-phosphate. UDP-glucose + alpha-D-Glucose 6-phosphate <=> UDP + alpha,alpha'-Trehalose 6-phosphate (R02737, EC 2.4.1.15). Catalysed by trehalose 6-phosphate synthase: GbCGDNIH1_0746, GbCGDNIH1_1731.
alpha,alpha'-Trehalose 6-phosphate <=> alpha,alpha-Trehalose. alpha,alpha'-Trehalose 6-phosphate + H2O <=> alpha,alpha-Trehalose + Orthophosphate (R02778, EC 3.1.3.12). Catalysed by trehalose 6-phosphate phosphatase: GbCGDNIH1_1732.
O-Succinyl-L-homoserine <=> L-Homocysteine. O-Succinyl-L-homoserine + Hydrogen sulfide <=> L-Homocysteine + Succinate (R01288, EC 2.5.1.-). Catalysed by O-succinylhomoserine sulfhydrylase: GbCGDNIH1_0089.
(Indol-3-yl)acetamide <=> Indole-3-acetate. (Indol-3-yl)acetamide + H2O <=> Indole-3-acetate + Ammonia (R03096, EC 3.5.1.4). Catalysed by amidase: GbCGDNIH1_1839.
3-Hydroxyanthranilate <=> Cinnavalininate. 2 3-Hydroxyanthranilate + 4 Oxygen <=> Cinnavalininate + 2 Superoxide + 2 Hydrogen peroxide + 2 H+ (R02670, EC 1.11.1.21, 1.11.1.6). Catalysed by catalase: GbCGDNIH1_1598, GbCGDNIH1_1615, GbCGDNIH1_1969; catalase-peroxidase: GbCGDNIH1_1677.
Nicotinate D-ribonucleotide <=> Nicotinate. Nicotinate D-ribonucleotide + Diphosphate + ADP + Orthophosphate <=> Nicotinate + 5-Phospho-alpha-D-ribose 1-diphosphate + ATP + H2O + H+ (R01724, EC 6.3.4.21). Catalysed by nicotinate phosphoribosyltransferase: GbCGDNIH1_1419.
Nicotinate D-ribonucleotide <=> Deamino-NAD+. Deamino-NAD+ + H2O <=> AMP + Nicotinate D-ribonucleotide (R03004, EC 3.6.1.9). Catalysed by nucleoside triphosphate diphosphatase: GbCGDNIH1_1126.
NAD+ <=> NADP+. ATP + NAD+ <=> ADP + NADP+ (R00104, EC 2.7.1.23). Catalysed by NAD+ kinase: GbCGDNIH1_0329.
NAD+ <=> NADP+. NADPH + NAD+ <=> NADP+ + NADH (R00112, EC 1.6.1.1). Catalysed by NAD(P) transhydrogenase: GbCGDNIH1_1246.
dGDP <=> dGTP. dGTP + Pyruvate <=> dGDP + Phosphoenolpyruvate (R01858, EC 2.7.1.40). Catalysed by pyruvate kinase: GbCGDNIH1_0363.
dGDP <=> dGMP. ATP + dGMP <=> ADP + dGDP (R02090, EC 2.7.4.8). Catalysed by guanylate kinase: GbCGDNIH1_2205.
dCDP <=> dCMP. ATP + dCMP <=> ADP + dCDP (R01665, EC 2.7.4.25). Catalysed by CMP/dCMP kinase: GbCGDNIH1_2024.
L-Alanine <=> D-Alanine (R00401, EC 5.1.1.1). Catalysed by alanine racemase: GbCGDNIH1_2218.
Formylmethanofuran <=> Formate. Formylmethanofuran + H2O <=> Formate + Methanofuran (R08060, EC 1.2.7.12). Catalysed by formylmethanofuran dehydrogenase subunit A: GbCGDNIH1_0779; formylmethanofuran dehydrogenase subunit B: GbCGDNIH1_0778; formylmethanofuran dehydrogenase subunit C: GbCGDNIH1_0781.
Formate <=> CO2. Formate + NAD+ <=> H+ + CO2 + NADH (R00519, EC 1.17.1.9). Catalysed by formate dehydrogenase major subunit: GbCGDNIH1_1934; formate dehydrogenase iron-sulfur subunit: GbCGDNIH1_1933; formate dehydrogenase subunit delta: GbCGDNIH1_1936; formate dehydrogenase subunit gamma: GbCGDNIH1_1932.
Oxalate <=> Oxalyl-CoA. ATP + Oxalate + CoA <=> AMP + Diphosphate + Oxalyl-CoA (R01558, EC 6.2.1.8). Catalysed by oxalate---CoA ligase: GbCGDNIH1_0790.
5,10-Methenyltetrahydromethanopterin <=> 5,10-Methylenetetrahydromethanopterin. 5,10-Methylenetetrahydromethanopterin + NADP+ <=> 5,10-Methenyltetrahydromethanopterin + NADPH (R08059, EC 1.5.1.-). Catalysed by methylenetetrahydrofolate/methylenetetrahydromethanopterin dehydrogenase (NADP+): GbCGDNIH1_0050; methylene-tetrahydromethanopterin dehydrogenase: GbCGDNIH1_0775.
4-Guanidinobutanamide <=> 4-Guanidinobutanoate. 4-Guanidinobutanamide + H2O <=> 4-Guanidinobutanoate + Ammonia (R03180, EC 3.5.1.4). Catalysed by amidase: GbCGDNIH1_1839.
D-Arginine <=> 5-Guanidino-2-oxopentanoate. D-Arginine + 2-Oxo acid <=> 5-Guanidino-2-oxopentanoate + D-Amino acid (R02924, EC 2.6.1.21). Catalysed by D-alanine transaminase: GbCGDNIH1_1121.
Indole <=> L-Tryptophan. L-Serine + Indole <=> L-Tryptophan + H2O (R00674, EC 4.2.1.20). Catalysed by tryptophan synthase alpha chain: GbCGDNIH1_2014; tryptophan synthase beta chain: GbCGDNIH1_2015.
Pyridoxal phosphate <=> Pyridoxamine phosphate. Pyridoxamine phosphate + H2O + Oxygen <=> Pyridoxal phosphate + Ammonia + Hydrogen peroxide (R00277, EC 1.4.3.5). Catalysed by pyridoxamine 5'-phosphate oxidase: GbCGDNIH1_0226.
Pyridoxamine phosphate <=> Pyridoxamine. ATP + Pyridoxamine <=> ADP + Pyridoxamine phosphate (R02493, EC 2.7.1.35). Catalysed by pyridoxine kinase: GbCGDNIH1_1354.
D-Gluconic acid <=> 6-Phospho-D-gluconate. ATP + D-Gluconic acid <=> ADP + 6-Phospho-D-gluconate (R01737, EC 2.7.1.12). Catalysed by gluconokinase: GbCGDNIH1_0859.
O-Phospho-L-serine <=> L-Cysteine. O-Phospho-L-serine + Hydrogen sulfide <=> L-Cysteine + Orthophosphate (R07274, EC 2.5.1.47). Catalysed by cysteine synthase: GbCGDNIH1_0906, GbCGDNIH1_1397.
dTTP <=> dTMP. dTTP + H2O <=> dTMP + Diphosphate (R11323, EC 3.6.1.9, 3.6.1.-). Catalysed by nucleoside triphosphate diphosphatase: GbCGDNIH1_1126; nucleoside triphosphate pyrophosphatase: GbCGDNIH1_0004, GbCGDNIH1_1029.
7,8-Diaminononanoate <=> 8-Amino-7-(carboxyamino)nonanoate. 7,8-Diaminononanoate + CO2 <=> 8-Amino-7-(carboxyamino)nonanoate (R12933, EC 6.3.3.3). Catalysed by dethiobiotin synthetase: GbCGDNIH1_0496.
Biotin <=> Biotinyl-5'-AMP. ATP + Biotin <=> Diphosphate + Biotinyl-5'-AMP (R01074, EC 6.3.4.15). Catalysed by BirA family transcriptional regulator, biotin operon repressor / biotin---[acetyl-CoA-carboxylase] ligase: GbCGDNIH1_1288.
Biotinyl-5'-AMP <=> Holo-[carboxylase]. Biotinyl-5'-AMP + Apo-[carboxylase] <=> AMP + Holo-[carboxylase] (R05145, EC 6.3.4.15). Catalysed by BirA family transcriptional regulator, biotin operon repressor / biotin---[acetyl-CoA-carboxylase] ligase: GbCGDNIH1_1288.
Urea <=> Urea-1-carboxylate. ATP + Urea + HCO3- <=> ADP + Orthophosphate + Urea-1-carboxylate (R00774, EC 6.3.4.6). Catalysed by urea/guanidine carboxylase: GbCGDNIH1_1745.
Urea-1-carboxylate <=> CO2. Urea-1-carboxylate + H2O <=> 2 CO2 + 2 Ammonia (R00005, EC 3.5.1.54). Catalysed by allophanate hydrolase: GbCGDNIH1_1744.
